ijo1366_netrxn_irreversible (dmccloskey/SBaaS): Inorganic Ion Transport and Metabolism
Organism: Escherichia coli str. K-12 substr. MG1655
15 reactions and 23 genes.

1. chloride transport out via proton antiport (2:1) (periplasm) (CLt3_2pp)
   H+ [cytoplasm] + 2 Chloride [periplasm] -> H+ [periplasm] + 2 Chloride [cytoplasm]
   Genes: clcA [b0155] or clcB [b1592]

2. cobalt transport in via permease (no H+) (COBALT2tpp)
   Co2+ [periplasm] -> Co2+ [cytoplasm]
   Genes: zupT [b3040] or corA [b3816]

3. copper transport in via permease (no H+) (CU2tpp)
   Cu2+ [periplasm] -> Cu2+ [cytoplasm]
   Genes: zupT [b3040]

4. iron (+2) transport in via permease (no H+) (FE2tpp)
   Fe2+ [periplasm] -> Fe2+ [cytoplasm]
   Genes: zupT [b3040]

5. potassium transport in via proton symport (periplasm) (Kt2pp)
   potassium [periplasm] + H+ [periplasm] -> H+ [cytoplasm] + potassium [cytoplasm]
   Genes: (sapD [b1291] and trkA [b3290] and trkH [b3849]) or kch [b1250] or (sapD [b1291] and trkA [b3290] and trkG [b1363]) or kup [b3747]

6. magnesium (Mg+2) transport in/out via proton antiport (periplasm) (MG2t3_2pp)
   magnesium [periplasm] + 2 H+ [cytoplasm] -> magnesium [cytoplasm] + 2 H+ [periplasm]

7. manganese transport in via permease (no H+) (MN2tpp)
   Mn2+ [periplasm] -> Mn2+ [cytoplasm]
   Genes: zupT [b3040]

8. molybdate transport via ABC system (periplasm) (MOBDabcpp), EC 3.6.3.29
   Molybdate [periplasm] + ATP [cytoplasm] + H2O [cytoplasm] -> ADP [cytoplasm] + H+ [cytoplasm] + Phosphate [cytoplasm] + Molybdate [cytoplasm]
   Genes: (modA [b0763] and modB [b0764] and modC [b0765]) or (cysA [b2422] and cysU [b2424] and cysW [b2423] and sbp [b3917]) or (cysA [b2422] and cysP [b2425] and cysU [b2424] and cysW [b2423])

9. ammonia reversible transport (periplasm) (NH4tpp)
   Ammonium [periplasm] -> Ammonium [cytoplasm]
   Genes: amtB [b0451] (can also be spontaneous)

10. nickel (+2) transport in via permease (no H+) (NI2tpp)
   nickel [periplasm] -> nickel [cytoplasm]
   Genes: corA [b3816]

11. o2 transport via diffusion (periplasm) (O2tpp)
   O2 [periplasm] -> O2 [cytoplasm]
   Genes: none (spontaneous)

12. phosphate reversible transport via symport (periplasm) (PIt2rpp)
   H+ [periplasm] + Phosphate [periplasm] -> H+ [cytoplasm] + Phosphate [cytoplasm]
   Genes: pitB [b2987] or pitA [b3493]

13. sulfate transport in via proton symport (periplasm to cytoplasm) (SO4t2pp)
   Sulfate [periplasm] + H+ [periplasm] -> Sulfate [cytoplasm] + H+ [cytoplasm]
   Genes: dauA [b1206]

14. zinc transport in via permease (no H+) (ZN2tpp)
   Zinc [periplasm] -> Zinc [cytoplasm]
   Genes: zupT [b3040]

15. CAt6pp_reverse
   Sodium [cytoplasm] + Calcium [periplasm] -> Calcium [cytoplasm] + Sodium [periplasm]
   Genes: yrbG [b3196]

Genes: clcA, clcB, zupT, corA, sapD, trkA, trkH, kch, trkG, kup, modA, modB, modC, cysA, cysU, cysW, sbp, cysP, amtB, pitB, pitA, dauA, yrbG